One subsystem of 1340842.3 (emmamglass/Bacterial_Pathogens_GENRE_Database), a genome-scale metabolic model of Campylobacter jejuni subsp. jejuni str. RM3420: 20 reactions and 18 genes.
The model file names no subsystems; reactions are grouped by the subsystem or pathway that their identifiers have in BiGG, VMH, KEGG or MetaCyc, so a group may be only a fragment of its pathway.
Gene identifiers with a prefix, such as lic:LIC_12184, appear to be sequence matches in KEGG and can belong to other species.

1. Serine Acetyltransferase, EC 2.3.1.30
   Acetyl-CoA + L-Serine <-> CoA + O-Acetyl-L-serine  (cytosol)
   Genes: lic:LIC_12184 or cjj:CJJ81176_0784

2. Cysteine Synthase, EC 2.5.1.47, 2.5.1.65
   H2S + O-Acetyl-L-serine -> Acetate + L-Cysteine  (cytosol)
   Genes: cje:Cj0912c

3. L-Cysteine Hydrogen-Sulfide-Lyase (Deaminating; Pyruvate-Forming), EC 4.1.99.1, 4.4.1.1, 4.4.1.28
   H2O + L-Cysteine -> NH3 + Pyruvate + H+ + H2S  (cytosol)
   Genes: cjj:CJJ81176_1392

4. L-Cystine L-Cysteine-Lyase (Deaminating), EC 4.4.1.1, 4.4.1.8
   L-Cystine + H2O <-> Thiocysteine + NH3 + Pyruvate  (cytosol)
   Genes: cjj:CJJ81176_1392

5. CGT, EC 2.6.1.1, 2.6.1.3
   L-Glutamate + Mercaptopyruvate <-> 2-Oxoglutarate + L-Cysteine  (cytosol)
   Genes: cjj:CJJ81176_0783

6. L-Cysteate:2-oxoglutarate aminotransferase, EC 2.6.1.1
   L-Cysteate + 2-Oxoglutarate <-> 3-Sulfopyruvate + L-Glutamate  (cytosol)
   Genes: cjj:CJJ81176_0783

7. 3-Sulfino-L-Alanine:2-Oxoglutarate Aminotransferase, EC 2.6.1.1
   3-Sulfinoalanine + 2-Oxoglutarate <-> 3-Sulfinopyruvate + L-Glutamate  (cytosol)
   Genes: cjj:CJJ81176_0783

8. (R)-2-hydroxyacid:NAD+ oxidoreductase, EC 1.1.1.272, 1.1.1.337
   (2R)-3-Sulfolactate + NAD <-> NADH + H+ + 3-Sulfopyruvate  (cytosol)
   Genes: cjj:CJJ81176_0557

9. 5'-methylthioadenosine nucleosidase, EC 3.2.2.16, 3.2.2.9
   5-Methylthioadenosine + H2O <-> 5-Methylthio-D-ribose + Adenine  (cytosol)
   Genes: ctak:4412677_00182 or cjn:ICDCCJ07001_110

10. S-Adenosyl-L-homocysteine homocysteinylribohydrolase, EC 3.2.2.9
   H2O + S-Adenosyl-homocysteine <-> S-Ribosylhomocysteine + Adenine  (cytosol)
   Genes: ctak:4412677_00182 or cjn:ICDCCJ07001_110

11. S-(5-deoxy-D-ribos-5-yl)-L-homocysteine homocysteine-lyase[(4S)-4,5-dihydroxypentan-2,3-dione-forming], EC 4.4.1.21
   S-Ribosylhomocysteine -> N-(3-Oxododecanoyl)homoserine lactone + Homocysteine  (cytosol)
   Genes: cjj:CJJ81176_1213

12. 5-Methyltetrahydropteroyltriglutamate---Homocysteine S-Methyltransferase, EC 2.1.1.14
   Homocysteine + 5-Methyltetrahydropteroyltri-L-glutamate -> Tetrahydropteroyltri-L-glutamate + L-Methionine  (cytosol)
   Genes: cju:C8J_1145

13. 5-Methyltetrahydrofolate:L-homocysteine S-methyltransferase, EC 2.1.1.13
   Homocysteine + 5-Methyltetrahydrofolate <-> L-Methionine + Tetrahydrofolate  (cytosol)
   Genes: daa:AKL17_2636

14. Methionine Adenosyltransferase, EC 2.5.1.6
   H2O + ATP + L-Methionine -> Phosphate + PPi + S-Adenosyl-L-methionine + H+  (cytosol)
   Genes: cje:Cj1096c

15. DNA (cytosine-5-)-methyltransferase, EC 2.1.1.37
   DNA cytosine + S-Adenosyl-L-methionine <-> DNA 5-methylcytosine + S-Adenosyl-homocysteine + H+  (cytosol)
   Genes: dsw:QR90_05065 or mbh:MMB_0688

16. L-Methionine methanethiol-lyase (deaminating), EC 4.4.1.11
   H2O + L-Methionine -> MTTL + NH3 + 2-Oxobutyrate  (cytosol)
   Genes: cbi:CLJ_B0032

17. 5-Methylthio-5-deoxy-D-ribose-1-phosphate ketol-isomerase, EC 5.3.1.23
   methylthioribose-1-phosphate <-> methylthioribulose-1-phosphate  (cytosol)
   Genes: aae:aq_2114

18. L-Serine hydro-lyase (deaminating), EC 4.3.1.17
   L-Serine <-> Dehydroalanine + H2O  (cytosol)
   Genes: cjj:CJJ81176_1615

19. Beta-cystathionase, EC 4.4.1.8
   (2R)-2-azaniumyl-4-{[(2R)-2-azaniumyl-2-carboxylatoethyl]sulfanyl}butanoate + H2O -> NH3 + Pyruvate + Homocysteine  (cytosol)
   Genes: cjj:CJJ81176_1392

20. 3-Mercaptolactate:NAD+ oxidoreductase, EC 1.1.1.27
   3-Mercaptolactate + NAD <-> Mercaptopyruvate + NADH + H+  (cytosol)
   Genes: cjer:H730_06775

Genes: cje:Cj0912c, cju:C8J_1145, lic:LIC_12184, cjj:CJJ81176_0784, dsw:QR90_05065, mbh:MMB_0688, ctak:4412677_00182, cjn:ICDCCJ07001_110, daa:AKL17_2636, aae:aq_2114, cjj:CJJ81176_1615, cjj:CJJ81176_1213, cjj:CJJ81176_1392, cjer:H730_06775, cjj:CJJ81176_0783, cje:Cj1096c, cjj:CJJ81176_0557, cbi:CLJ_B0032

Subsystem: Cysteine and methionine metabolism